# Fatty acid metabolism - Bdellovibrio sp. qaytius
KEGG pathway bdq01212
Organism: Bdellovibrio sp. qaytius (Prokaryotes > Bacteria > Bdellovibrionota > Bdellovibrio)
Projected from a reference pathway through KEGG orthologs, so not all of it need apply to this organism.
Class: Pathway map

## beta-Oxidation (module M00087, complete in this genome)
1. Palmitoyl-CoA => trans-Hexadec-2-enoyl-CoA. Palmitoyl-CoA + FAD <=> trans-Hexadec-2-enoyl-CoA + FADH2 (R01279, EC 1.3.99.-). Catalysed by acyl-CoA dehydrogenase: CIK05_07815.
2. trans-Hexadec-2-enoyl-CoA <=> (S)-3-Hydroxyhexadecanoyl-CoA. (S)-3-Hydroxyhexadecanoyl-CoA <=> trans-Hexadec-2-enoyl-CoA + H2O (R04738, EC 4.2.1.17). Catalysed by 3-hydroxyacyl-CoA dehydrogenase / enoyl-CoA hydratase / 3-hydroxybutyryl-CoA epimerase: CIK05_09250.
3. (S)-3-Hydroxyhexadecanoyl-CoA <=> 3-Oxopalmitoyl-CoA. (S)-3-Hydroxyhexadecanoyl-CoA + NAD+ <=> 3-Oxopalmitoyl-CoA + NADH + H+ (R04737, EC 1.1.1.35). Catalysed by 3-hydroxyacyl-CoA dehydrogenase / enoyl-CoA hydratase / 3-hydroxybutyryl-CoA epimerase: CIK05_09250.
4. 3-Oxopalmitoyl-CoA <=> Tetradecanoyl-CoA + Acetyl-CoA. Tetradecanoyl-CoA + Acetyl-CoA <=> CoA + 3-Oxopalmitoyl-CoA (R03991, EC 2.3.1.16). Catalysed by acetyl-CoA acyltransferase: CIK05_09255.
5. Tetradecanoyl-CoA => trans-Tetradec-2-enoyl-CoA. Tetradecanoyl-CoA + FAD <=> trans-Tetradec-2-enoyl-CoA + FADH2 (R03990, EC 1.3.99.-). Catalysed by acyl-CoA dehydrogenase: CIK05_07815.
6. trans-Tetradec-2-enoyl-CoA <=> (S)-3-Hydroxytetradecanoyl-CoA. (S)-3-Hydroxytetradecanoyl-CoA <=> trans-Tetradec-2-enoyl-CoA + H2O (R04740, EC 4.2.1.17). Catalysed by 3-hydroxyacyl-CoA dehydrogenase / enoyl-CoA hydratase / 3-hydroxybutyryl-CoA epimerase: CIK05_09250.
7. (S)-3-Hydroxytetradecanoyl-CoA <=> 3-Oxotetradecanoyl-CoA. (S)-3-Hydroxytetradecanoyl-CoA + NAD+ <=> 3-Oxotetradecanoyl-CoA + NADH (R04739, EC 1.1.1.35). Catalysed by 3-hydroxyacyl-CoA dehydrogenase / enoyl-CoA hydratase / 3-hydroxybutyryl-CoA epimerase: CIK05_09250.
8. 3-Oxotetradecanoyl-CoA <=> Lauroyl-CoA + Acetyl-CoA. Lauroyl-CoA + Acetyl-CoA <=> CoA + 3-Oxotetradecanoyl-CoA (R03858, EC 2.3.1.16). Catalysed by acetyl-CoA acyltransferase: CIK05_09255.
9. Lauroyl-CoA => 2-trans-Dodecenoyl-CoA. Lauroyl-CoA + FAD <=> 2-trans-Dodecenoyl-CoA + FADH2 (R03857, EC 1.3.99.-). Catalysed by acyl-CoA dehydrogenase: CIK05_07815.
10. 2-trans-Dodecenoyl-CoA <=> (S)-3-Hydroxydodecanoyl-CoA. (S)-3-Hydroxydodecanoyl-CoA <=> 2-trans-Dodecenoyl-CoA + H2O (R04170, EC 4.2.1.17). Catalysed by 3-hydroxyacyl-CoA dehydrogenase / enoyl-CoA hydratase / 3-hydroxybutyryl-CoA epimerase: CIK05_09250.
11. (S)-3-Hydroxydodecanoyl-CoA <=> 3-Oxododecanoyl-CoA. (S)-3-Hydroxydodecanoyl-CoA + NAD+ <=> 3-Oxododecanoyl-CoA + NADH + H+ (R04741, EC 1.1.1.35). Catalysed by 3-hydroxyacyl-CoA dehydrogenase / enoyl-CoA hydratase / 3-hydroxybutyryl-CoA epimerase: CIK05_09250.
12. 3-Oxododecanoyl-CoA <=> Decanoyl-CoA + Acetyl-CoA. Decanoyl-CoA + Acetyl-CoA <=> CoA + 3-Oxododecanoyl-CoA (R04742, EC 2.3.1.16). Catalysed by acetyl-CoA acyltransferase: CIK05_09255.
13. Decanoyl-CoA => trans-Dec-2-enoyl-CoA. Decanoyl-CoA + FAD <=> trans-Dec-2-enoyl-CoA + FADH2 (R04754, EC 1.3.99.-). Catalysed by acyl-CoA dehydrogenase: CIK05_07815.
14. trans-Dec-2-enoyl-CoA <=> (S)-Hydroxydecanoyl-CoA. (S)-Hydroxydecanoyl-CoA <=> trans-Dec-2-enoyl-CoA + H2O (R04744, EC 4.2.1.17). Catalysed by 3-hydroxyacyl-CoA dehydrogenase / enoyl-CoA hydratase / 3-hydroxybutyryl-CoA epimerase: CIK05_09250.
15. (S)-Hydroxydecanoyl-CoA <=> 3-Oxodecanoyl-CoA. Reaction R04743. No gene is listed for this step.
16. 3-Oxodecanoyl-CoA <=> Octanoyl-CoA + Acetyl-CoA. Octanoyl-CoA + Acetyl-CoA <=> CoA + 3-Oxodecanoyl-CoA (R03778, EC 2.3.1.16). Catalysed by acetyl-CoA acyltransferase: CIK05_09255.
17. Octanoyl-CoA => trans-Oct-2-enoyl-CoA. Octanoyl-CoA + FAD <=> trans-Oct-2-enoyl-CoA + FADH2 (R03777, EC 1.3.99.-). Catalysed by acyl-CoA dehydrogenase: CIK05_07815.
18. trans-Oct-2-enoyl-CoA <=> (S)-3-Hydroxyoctanoyl-CoA. (S)-3-Hydroxyoctanoyl-CoA <=> trans-Oct-2-enoyl-CoA + H2O (R04746, EC 4.2.1.17). Catalysed by 3-hydroxyacyl-CoA dehydrogenase / enoyl-CoA hydratase / 3-hydroxybutyryl-CoA epimerase: CIK05_09250.
19. (S)-3-Hydroxyoctanoyl-CoA <=> 3-Oxooctanoyl-CoA. (S)-3-Hydroxyoctanoyl-CoA + NAD+ <=> 3-Oxooctanoyl-CoA + NADH + H+ (R04745, EC 1.1.1.35). Catalysed by 3-hydroxyacyl-CoA dehydrogenase / enoyl-CoA hydratase / 3-hydroxybutyryl-CoA epimerase: CIK05_09250.
20. 3-Oxooctanoyl-CoA <=> Hexanoyl-CoA + Acetyl-CoA. Hexanoyl-CoA + Acetyl-CoA <=> CoA + 3-Oxooctanoyl-CoA (R04747, EC 2.3.1.16). Catalysed by acetyl-CoA acyltransferase: CIK05_09255.
21. Hexanoyl-CoA => trans-Hex-2-enoyl-CoA. Hexanoyl-CoA + FAD <=> trans-Hex-2-enoyl-CoA + FADH2 (R04751, EC 1.3.99.-). Catalysed by acyl-CoA dehydrogenase: CIK05_07815.
22. trans-Hex-2-enoyl-CoA <=> (S)-Hydroxyhexanoyl-CoA. (S)-Hydroxyhexanoyl-CoA <=> trans-Hex-2-enoyl-CoA + H2O (R04749, EC 4.2.1.17). Catalysed by 3-hydroxyacyl-CoA dehydrogenase / enoyl-CoA hydratase / 3-hydroxybutyryl-CoA epimerase: CIK05_09250.
23. (S)-Hydroxyhexanoyl-CoA <=> 3-Oxohexanoyl-CoA. (S)-Hydroxyhexanoyl-CoA + NAD+ <=> 3-Oxohexanoyl-CoA + NADH + H+ (R04748, EC 1.1.1.35). Catalysed by 3-hydroxyacyl-CoA dehydrogenase / enoyl-CoA hydratase / 3-hydroxybutyryl-CoA epimerase: CIK05_09250.
24. 3-Oxohexanoyl-CoA <=> Butanoyl-CoA + Acetyl-CoA. Acetyl-CoA + Butanoyl-CoA <=> CoA + 3-Oxohexanoyl-CoA (R01177, EC 2.3.1.16, 2.3.1.9). Catalysed by acetyl-CoA C-acetyltransferase: CIK05_08715, CIK05_14350; acetyl-CoA acyltransferase: CIK05_09255.
25. Butanoyl-CoA <=> Crotonoyl-CoA. Butanoyl-CoA + FAD <=> FADH2 + Crotonoyl-CoA (R01175, EC 1.3.99.-). Catalysed by acyl-CoA dehydrogenase: CIK05_07815.
26. Crotonoyl-CoA <=> (S)-3-Hydroxybutanoyl-CoA. (S)-3-Hydroxybutanoyl-CoA <=> Crotonoyl-CoA + H2O (R03026, EC 4.2.1.17). Catalysed by 3-hydroxyacyl-CoA dehydrogenase / enoyl-CoA hydratase / 3-hydroxybutyryl-CoA epimerase: CIK05_09250.
27. (S)-3-Hydroxybutanoyl-CoA <=> Acetoacetyl-CoA. (S)-3-Hydroxybutanoyl-CoA + NAD+ <=> Acetoacetyl-CoA + NADH + H+ (R01975, EC 1.1.1.35). Catalysed by 3-hydroxyacyl-CoA dehydrogenase / enoyl-CoA hydratase / 3-hydroxybutyryl-CoA epimerase: CIK05_09250.
28. Acetoacetyl-CoA <=> Acetyl-CoA. 2 Acetyl-CoA <=> CoA + Acetoacetyl-CoA (R00238, EC 2.3.1.16, 2.3.1.9). Catalysed by acetyl-CoA C-acetyltransferase: CIK05_08715, CIK05_14350; acetyl-CoA acyltransferase: CIK05_09255.

## Fatty acid biosynthesis, initiation (module M00082, partly present)
1. Acetyl-CoA => Malonyl-CoA. ATP + Acetyl-CoA + HCO3- <=> ADP + Orthophosphate + Malonyl-CoA (R00742, EC 6.4.1.2). Catalysed by acetyl-CoA carboxylase, biotin carboxylase subunit: accC (CIK05_15745).
2. Malonyl-CoA => Malonyl-[acyl-carrier protein]. Malonyl-CoA + Acyl-carrier protein <=> CoA + Malonyl-[acyl-carrier protein] (R01626, EC 2.3.1.39). Catalysed by [acyl-carrier-protein] S-malonyltransferase: fabD (CIK05_08365).
3. From the substrate of step 1: Acetyl-CoA => Acetyl-[acyl-carrier protein]. Reaction R01624. No gene is listed for this step.
4. Acetyl-[acyl-carrier protein] + Malonyl-[acyl-carrier protein] => Acetoacetyl-[acp]. Acetyl-[acyl-carrier protein] + Malonyl-[acyl-carrier protein] <=> Acetoacetyl-[acp] + CO2 + Acyl-carrier protein (R04355, EC 2.3.1.179). Catalysed by 3-oxoacyl-[acyl-carrier-protein] synthase II: fabF (CIK05_08350).
- Alternative to steps 3-4: Acetyl-CoA + Malonyl-[acyl-carrier protein] => Acetoacetyl-[acp]. Acetyl-CoA + Malonyl-[acyl-carrier protein] <=> Acetoacetyl-[acp] + CoA + CO2 (R10707, EC 2.3.1.180). Catalysed by 3-oxoacyl-[acyl-carrier-protein] synthase III: CIK05_01565, CIK05_03550, CIK05_08370, CIK05_13215.

## Further reactions
- Acetoacetyl-[acp] => (3R)-3-Hydroxybutanoyl-[acyl-carrier protein]. (3R)-3-Hydroxybutanoyl-[acyl-carrier protein] + NADP+ <=> Acetoacetyl-[acp] + NADPH + H+ (R04533, EC 1.1.1.100). Catalysed by 3-oxoacyl-[acyl-carrier protein] reductase: fabG (CIK05_08360), CIK05_11265.
- Butyryl-[acp] + Malonyl-[acyl-carrier protein] => 3-Oxohexanoyl-[acp]. Butyryl-[acp] + Malonyl-[acyl-carrier protein] <=> 3-Oxohexanoyl-[acp] + CO2 + Acyl-carrier protein (R04952, EC 2.3.1.179). Catalysed by 3-oxoacyl-[acyl-carrier-protein] synthase II: fabF.
- 3-Oxohexanoyl-[acp] => (3R)-3-Hydroxyhexanoyl-[acyl-carrier protein]. (3R)-3-Hydroxyhexanoyl-[acyl-carrier protein] + NADP+ <=> 3-Oxohexanoyl-[acp] + NADPH + H+ (R04953, EC 1.1.1.100). Catalysed by 3-oxoacyl-[acyl-carrier protein] reductase: fabG, CIK05_11265.
- Hexanoyl-[acp] + Malonyl-[acyl-carrier protein] => 3-Oxooctanoyl-[acp]. Hexanoyl-[acp] + Malonyl-[acyl-carrier protein] <=> 3-Oxooctanoyl-[acp] + CO2 + Acyl-carrier protein (R04957, EC 2.3.1.179). Catalysed by 3-oxoacyl-[acyl-carrier-protein] synthase II: fabF.
- 3-Oxooctanoyl-[acp] => (3R)-3-Hydroxyoctanoyl-[acyl-carrier protein]. (3R)-3-Hydroxyoctanoyl-[acyl-carrier protein] + NADP+ <=> 3-Oxooctanoyl-[acp] + NADPH + H+ (R04536, EC 1.1.1.100). Catalysed by 3-oxoacyl-[acyl-carrier protein] reductase: fabG, CIK05_11265.
- Octanoyl-[acp] + Malonyl-[acyl-carrier protein] => 3-Oxodecanoyl-[acp]. Octanoyl-[acp] + Malonyl-[acyl-carrier protein] <=> 3-Oxodecanoyl-[acp] + CO2 + Acyl-carrier protein (R04960, EC 2.3.1.179). Catalysed by 3-oxoacyl-[acyl-carrier-protein] synthase II: fabF.
- 3-Oxodecanoyl-[acp] => (3R)-3-Hydroxydecanoyl-[acyl-carrier protein]. (3R)-3-Hydroxydecanoyl-[acyl-carrier protein] + NADP+ <=> 3-Oxodecanoyl-[acp] + NADPH (R04534, EC 1.1.1.100). Catalysed by 3-oxoacyl-[acyl-carrier protein] reductase: fabG, CIK05_11265.
- Decanoyl-[acp] + Malonyl-[acyl-carrier protein] => 3-Oxododecanoyl-[acp]. Decanoyl-[acp] + Malonyl-[acyl-carrier protein] <=> 3-Oxododecanoyl-[acp] + CO2 + Acyl-carrier protein (R04963, EC 2.3.1.179). Catalysed by 3-oxoacyl-[acyl-carrier-protein] synthase II: fabF.
- 3-Oxododecanoyl-[acp] => (3R)-3-Hydroxydodecanoyl-[acyl-carrier protein]. (3R)-3-Hydroxydodecanoyl-[acyl-carrier protein] + NADP+ <=> 3-Oxododecanoyl-[acp] + NADPH + H+ (R04964, EC 1.1.1.100). Catalysed by 3-oxoacyl-[acyl-carrier protein] reductase: fabG, CIK05_11265.
- Dodecanoyl-[acyl-carrier protein] + Malonyl-[acyl-carrier protein] => 3-Oxotetradecanoyl-[acp]. Dodecanoyl-[acyl-carrier protein] + Malonyl-[acyl-carrier protein] <=> 3-Oxotetradecanoyl-[acp] + CO2 + Acyl-carrier protein (R04726, EC 2.3.1.179). Catalysed by 3-oxoacyl-[acyl-carrier-protein] synthase II: fabF.
- 3-Oxotetradecanoyl-[acp] => (3R)-3-Hydroxytetradecanoyl-[acyl-carrier protein]. (3R)-3-Hydroxytetradecanoyl-[acyl-carrier protein] + NADP+ <=> 3-Oxotetradecanoyl-[acp] + NADPH + H+ (R04566, EC 1.1.1.100). Catalysed by 3-oxoacyl-[acyl-carrier protein] reductase: fabG, CIK05_11265.
- Tetradecanoyl-[acp] + Malonyl-[acyl-carrier protein] => 3-Oxohexadecanoyl-[acp]. Tetradecanoyl-[acp] + Malonyl-[acyl-carrier protein] <=> 3-Oxohexadecanoyl-[acp] + CO2 + Acyl-carrier protein (R04968, EC 2.3.1.179). Catalysed by 3-oxoacyl-[acyl-carrier-protein] synthase II: fabF.
- 3-Oxohexadecanoyl-[acp] => (3R)-3-Hydroxypalmitoyl-[acyl-carrier protein]. (3R)-3-Hydroxypalmitoyl-[acyl-carrier protein] + NADP+ <=> 3-Oxohexadecanoyl-[acp] + NADPH + H+ (R04543, EC 1.1.1.100). Catalysed by 3-oxoacyl-[acyl-carrier protein] reductase: fabG, CIK05_11265.
- Hexadecanoic acid => Palmitoyl-CoA. ATP + Hexadecanoic acid + CoA <=> AMP + Palmitoyl-CoA + Diphosphate (R01280, EC 6.2.1.3). Catalysed by long-chain-fatty-acid---CoA ligase: CIK05_09355, CIK05_12855.
- Hexadecanoyl-[acp] => 3-Oxostearoyl-[acp]. Hexadecanoyl-[acp] + Malonyl-[acyl-carrier protein] <=> 3-Oxostearoyl-[acp] + Acyl-carrier protein + CO2 (R07762, EC 2.3.1.179). Catalysed by 3-oxoacyl-[acyl-carrier-protein] synthase II: fabF.
- 3-Oxostearoyl-[acp] => (3R)-3-Hydroxyoctadecanoyl-[acyl-carrier protein]. 3-Oxostearoyl-[acp] + NADPH + H+ <=> (3R)-3-Hydroxyoctadecanoyl-[acyl-carrier protein] + NADP+ (R07763, EC 1.1.1.100). Catalysed by 3-oxoacyl-[acyl-carrier protein] reductase: fabG, CIK05_11265.
- Links Stearoyl-CoA and Oleoyl-CoA. Stearoyl-CoA + 2 Ferrocytochrome b5 + Oxygen + 2 H+ <=> Oleoyl-CoA + 2 Ferricytochrome b5 + 2 H2O (R02222, EC 1.14.19.1). Catalysed by stearoyl-CoA desaturase (Delta-9 desaturase): CIK05_14745.

## Modules complete in this genome
- beta-Oxidation, acyl-CoA synthesis (M00086)
- beta-Oxidation (M00087)

## Related pathways
- Citrate cycle (TCA cycle)
